GCA_000020225.1 (dienerlab/2026_strain_course): pyruvate fermentation to (S)-acetoin
Organism: an organism or community that the file does not name
8 reactions and 2 genes.

1. Acetoin:NAD+ oxidoreductase, EC 1.1.1.303
   NAD + ACTN <=> H+ + NADH + DTYL  (cytosol)
   Genes: CP001071_1_889
   KEGG R02343; MetaNetX MNXR107452

2. pyruvate:pyruvate acetaldehydetransferase (decarboxylating), EC 2.2.1.6
   H+ + 2 Pyruvate => CO2 + ALCTT  (cytosol)
   Genes: CP001071_1_1653
   KEGG R00006; MetaNetX MNXR106335

3. 2-Acetolactate pyruvate-lyase (carboxylating), EC 2.2.1.6
   ALCTT + TPP <=> Pyruvate + 2-Hydroxyethyl-ThPP  (cytosol)
   Genes: CP001071_1_1653
   KEGG R03050; MetaNetX MNXR107912

4. pyruvate:thiamin diphosphate acetaldehydetransferase (decarboxylating), EC 2.2.1.6
   H+ + Pyruvate + TPP => CO2 + 2-Hydroxyethyl-ThPP  (cytosol)
   Genes: CP001071_1_1653 and CP001071_1_889
   KEGG R00014; MetaNetX MNXR102428

5. (S)-2-Aceto-2-hydroxybutanoate pyruvate-lyase (carboxylating), EC 2.2.1.6
   2-Hydroxyethyl-ThPP + 2-Oxobutyrate <=> TPP + 2-Aceto-2-hydroxybutanoate  (cytosol)
   Genes: CP001071_1_1653

6. (S)-2-Acetolactate pyruvate-lyase (carboxylating), EC 2.2.1.6
   TPP + (2S)-2-hydroxy-2-methyl-3-oxobutanoate <=> Pyruvate + 2-Hydroxyethyl-ThPP  (cytosol)
   Genes: CP001071_1_1653

7. pyruvate:2-oxobutanoate acetaldehydetransferase (decarboxylating), EC 2.2.1.6
   H+ + Pyruvate + 2-Oxobutyrate => CO2 + 2-Aceto-2-hydroxybutanoate  (cytosol)
   Genes: CP001071_1_1653

8. pyruvate:pyruvate acetaldehydetransferase (decarboxylating), EC 2.2.1.6
   H+ + 2 Pyruvate => CO2 + (2S)-2-hydroxy-2-methyl-3-oxobutanoate  (cytosol)
   Genes: CP001071_1_1653

Genes: CP001071_1_1653, CP001071_1_889